Pathway: Starch and sucrose metabolism - Moraxella catarrhalis 25240
KEGG pathway mcs00500
Organism: Moraxella catarrhalis 25240 (Prokaryotes > Bacteria > other Gammaproteobacteria > Moraxella)
Projected from a reference pathway through KEGG orthologs, so not all of it need apply to this organism.
Class: Metabolism > Carbohydrate metabolism

Reactions
D-Glucose 1-phosphate => UDP-glucose. UTP + D-Glucose 1-phosphate <=> Diphosphate + UDP-glucose (R00289, EC 2.7.7.9). Catalysed by UTP--glucose-1-phosphate uridylyltransferase: galU (DR90_160).
D-Glucose 6-phosphate <=> D-Fructose 6-phosphate (R00771, EC 5.3.1.9). Catalysed by glucose-6-phosphate isomerase: DR90_161.
